Polyketide sugar unit biosynthesis - Corynebacterium ulcerans 210931
KEGG pathway cuq00523
Organism: Corynebacterium ulcerans 210931 (Prokaryotes > Bacteria > Actinomycetota > Corynebacterium)
Genes are placed on KEGG's reference pathway by orthology. The organism may not use every step.
Class: Metabolism > Metabolism of terpenoids and polyketides

dTDP-L-Rha biosynthesis, Glc-1P => dTDP-L-Rha (module M00793, complete in this genome)
(1) D-Glucose 1-phosphate => dTDP-glucose. dTTP + D-Glucose 1-phosphate <=> Diphosphate + dTDP-glucose (R02328, EC 2.7.7.24). Catalysed by glucose-1-phosphate thymidylyltransferase: rfbA (Cul210931_0281).
(2) dTDP-glucose => dTDP-4-oxo-6-deoxy-D-glucose. dTDP-glucose <=> dTDP-4-oxo-6-deoxy-D-glucose + H2O (R06513, EC 4.2.1.46). Catalysed by dTDP-glucose 4,6-dehydratase: rmlB (Cul210931_0283).
(3) dTDP-4-oxo-6-deoxy-D-glucose <=> dTDP-4-dehydro-beta-L-rhamnose (R06514, EC 5.1.3.13). Catalysed by dTDP-4-dehydrorhamnose 3,5-epimerase/reductase: rmlD (Cul210931_0282).
(4) dTDP-4-dehydro-beta-L-rhamnose => dTDP-L-rhamnose. dTDP-L-rhamnose + NADP+ <=> dTDP-4-dehydro-beta-L-rhamnose + NADPH + H+ (R02777, EC 1.1.1.133). Catalysed by dTDP-4-dehydrorhamnose 3,5-epimerase/reductase: rmlD.

Modules complete in this genome
dTDP-L-Rha biosynthesis, Glc-1P => dTDP-L-Rha (M00793)
